One subsystem of Pseudomonas_aeruginosa_H47921_SEED_model (liaochen1988/Source_code_for_Pseudomonas_Metabolomics_Paper), a genome-scale metabolic model of Pseudomonas aeruginosa: 7 reactions and 8 genes.
The model file names no subsystems; reactions are grouped by the subsystem or pathway that their identifiers have in BiGG, VMH, KEGG or MetaCyc, so a group may be only a fragment of its pathway.

- NADH + O2 + 2 H+ + ABEE ⇌ H2O + NAD + CO2 + p-Aminophenol in the cytosol_0. 4 aminobenzoate NADH oxygen oxidoreductase 1 hydroxylating decarboxylating (EC 1.14.13.27), encoded by fig|287.6621.peg.3119 or fig|287.6621.peg.980.
- NADPH + O2 + 2 H+ + ABEE ⇌ H2O + NADP + CO2 + p-Aminophenol in the cytosol_0. 4 aminobenzoate NADPH oxygen oxidoreductase 1 hydroxylating decarboxylating (EC 1.14.13.27), encoded by fig|287.6621.peg.980 or fig|287.6621.peg.3119.
- H2O + Benzamide → NH3 + Benzoate in the cytosol_0. Acylamide aminohydrolase (EC 3.5.1.4), encoded by fig|287.6621.peg.1312 or fig|287.6621.peg.1541 or fig|287.6621.peg.1779.
- H2O + DNTP ⇌ H+ + PNP + DETP in the cytosol_0. rxn03721 (EC 3.1.8.1), encoded by fig|287.6621.peg.4270.
- H2O + Paraoxon ⇌ H+ + PNP + Diethylphosphoric acid in the cytosol_0. rxn03837 (EC 3.1.8.1), encoded by fig|287.6621.peg.4270.
- H2O + 4-Nitrophenyl phosphate → Phosphate + PNP in the cytosol_0. 4-Nitrophenyl phosphate phosphohydrolase (EC 3.1.3.1, 3.1.3.2, 3.1.3.41), encoded by fig|287.6621.peg.1853.
- H+ + 4-Hydroxybenzoate ⇌ CO2 + Phenol in the cytosol_0. 4 hydroxybenzoate carboxy lyase phenol forming (EC 4.1.1.61), encoded by fig|287.6621.peg.5780.

Genes: fig|287.6621.peg.3119, fig|287.6621.peg.980, fig|287.6621.peg.1312, fig|287.6621.peg.1541, fig|287.6621.peg.1779, fig|287.6621.peg.4270, fig|287.6621.peg.1853, fig|287.6621.peg.5780

Subsystem: Aminobenzoate degradation